# Nitrogen metabolism - Burkholderia humptydooensis MSMB43
KEGG pathway bud00910
Organism: Burkholderia humptydooensis MSMB43 (Prokaryotes > Bacteria > Betaproteobacteria > Burkholderia)
Derived from the reference map by orthology, which does not show that the pathway is active here.
Class: Metabolism > Energy metabolism

Assimilatory nitrate reduction, nitrate => ammonia (module M00531, complete in this genome):
1. Nitrate <=> Nitrite. Nitrite + Acceptor + H2O <=> Nitrate + Reduced acceptor (R00798, EC 1.7.99.-). Catalysed by nitrate reductase / nitrite oxidoreductase, alpha subunit: narZ (AQ610_06740), narZ (AQ610_24850); nitrate reductase / nitrite oxidoreductase, beta subunit: narH (AQ610_06735), narH (AQ610_24855); assimilatory nitrate reductase catalytic subunit: AQ610_16215; nitrate reductase gamma subunit: AQ610_06725, AQ610_24865.
2. Nitrite => Ammonia. Ammonia + 3 NAD+ + 2 H2O <=> Nitrite + 3 NADH + 3 H+ (R00787, EC 1.7.1.15, 1.7.1.4). Catalysed by nitrite reductase (NADH) large subunit: AQ610_24525; nitrite reductase (NADH) small subunit: AQ610_24530; nitrite reductase [NAD(P)H] small subunit: AQ610_16210; nitrite reductase [NAD(P)H] large subunit: AQ610_16205. Alternatively: Ammonia + 3 NADP+ + 2 H2O <=> Nitrite + 3 NADPH + 3 H+ (R00789, EC 1.7.1.4). Catalysed by nitrite reductase [NAD(P)H] small subunit: AQ610_16210; nitrite reductase [NAD(P)H] large subunit: AQ610_16205.

Denitrification, nitrate => nitrogen (module M00529, partly present):
1. Nitrate <=> Nitrite. Reaction R00798 (narZ, narH, AQ610_16215, AQ610_06725, AQ610_24865), as in step 1 of module M00531.
2. Nitrite => Nitric oxide. Nitric oxide + H2O + Ferricytochrome c <=> Nitrite + Ferrocytochrome c + H+ (R00783, EC 1.7.2.1). Catalysed by nitrite reductase (NO-forming): AQ610_23380. Alternatively: Nitric oxide + H2O + Oxidized azurin <=> Nitrite + Reduced azurin + H+ (R00785, EC 1.7.2.1). Catalysed by nitrite reductase (NO-forming): AQ610_23380.
3. Nitric oxide => Nitrous oxide. 2 Nitric oxide + 2 Ferrocytochrome c + 2 H+ <=> Nitrous oxide + 2 Ferricytochrome c + H2O (R00294, EC 1.7.2.5). Catalysed by nitric oxide reductase subunit B: AQ610_06515.
4. Nitrous oxide => Nitrogen. Reaction R02804. No gene is listed for this step.

Further reactions:
* Nitrate => Nitrite. Nitrate + Hydroquinone <=> Nitrite + Quinone + H2O (R09497, EC 1.7.5.1). Catalysed by nitrate reductase / nitrite oxidoreductase, alpha subunit: narZ; nitrate reductase / nitrite oxidoreductase, beta subunit: narH; nitrate reductase gamma subunit: AQ610_06725, AQ610_24865.
* Carbamoyl phosphate => Carbamate. ATP + Carbamate <=> ADP + Carbamoyl phosphate (R01395, EC 2.7.2.2). Catalysed by carbamate kinase: AQ610_09785.
* Ammonia => L-Glutamine. ATP + L-Glutamate + Ammonia <=> ADP + Orthophosphate + L-Glutamine (R00253, EC 6.3.1.2). Catalysed by glutamine synthetase: AQ610_06605, glnA (AQ610_06690), AQ610_21640.
* L-Glutamate <=> Ammonia. L-Glutamate + NAD+ + H2O <=> 2-Oxoglutarate + Ammonia + NADH + H+ (R00243, EC 1.4.1.3). Catalysed by glutamate dehydrogenase (NAD(P)+): AQ610_03295.
* L-Glutamate <=> Ammonia. L-Glutamate + NADP+ + H2O <=> 2-Oxoglutarate + Ammonia + NADPH + H+ (R00248, EC 1.4.1.13, 1.4.1.3). Catalysed by glutamate dehydrogenase (NAD(P)+): AQ610_03295; glutamate synthase (NADPH) large chain: AQ610_01825; glutamate synthase (NADPH) small chain: gltD (AQ610_01830).
* L-Glutamine => L-Glutamate. 2 L-Glutamate + NADP+ <=> L-Glutamine + 2-Oxoglutarate + NADPH + H+ (R00114, EC 1.4.1.13). Catalysed by glutamate synthase (NADPH) large chain: AQ610_01825; glutamate synthase (NADPH) small chain: gltD.
* CO2 => HCO3-. HCO3- + H+ <=> CO2 + H2O (R10092, EC 4.2.1.1). Catalysed by carbonic anhydrase: AQ610_03165, AQ610_13150, AQ610_16820.
* HCO3- + Cyanate => Carbamate. Cyanate + H+ + HCO3- <=> CO2 + Carbamate (R03546, EC 4.2.1.104). Catalysed by cyanate lyase: AQ610_03160.
* 2-Nitropropane => Nitrite. Ethylnitronate + Oxygen + Reduced FMN <=> Acetaldehyde + Nitrite + FMN + H2O (R00025, EC 1.13.12.16). Catalysed by nitronate monooxygenase: AQ610_01170, AQ610_06460, AQ610_08750, AQ610_17035.
* Nitrile => Ammonia. Nitrile + 2 H2O <=> Carboxylate + Ammonia (R00540, EC 3.5.5.1). Catalysed by nitrilase: AQ610_02075.

Other genes on the map:
* AQ610_03285: MFS transporter [K02575]
* AQ610_06745: nitrate/nitrite transporter NarK [K02575]
* AQ610_06750: MFS transporter [K02575]
* AQ610_24520: MFS transporter [K02575]
* AQ610_24875: MFS transporter [K02575]

Modules complete in this genome:
* Assimilatory nitrate reduction, nitrate => ammonia (M00531)
* Dissimilatory nitrate reduction, nitrate => ammonia (M00530)
